Pathway: Propanoate metabolism - Treponema pallidum subsp. pallidum SS14
KEGG pathway tpp00640
Organism: Treponema pallidum subsp. pallidum SS14 (Prokaryotes > Bacteria > Spirochaetota > Treponema)
Projected from a reference pathway through KEGG orthologs, so not all of it need apply to this organism.
Class: Metabolism > Carbohydrate metabolism

Reactions
  Propanoyl phosphate <=> Propanoyl-CoA. Propanoyl-CoA + Orthophosphate <=> Propanoyl phosphate + CoA (R00921, EC 2.3.1.8). Catalysed by phosphate acetyltransferase: pta (TPASS_0094).
  Propanoate <=> Propanoyl phosphate. ATP + Propanoate <=> ADP + Propanoyl phosphate (R01353, EC 2.7.2.1). Catalysed by acetate kinase: ack (TPASS_0476).
